S96_minglc_871_04-11-2021 (andreas-wagner-uzh/community-assembly-2022): genome-scale metabolic model of an organism or community that the file does not name
File S96_minglc_871_04-11-2021.xml in the GitHub repository andreas-wagner-uzh/community-assembly-2022.

The model has 2163 reactions, 5616 metabolites and 0 genes. Metabolites by compartment: cytosol 4836, periplasm 447, extracellular space 333.
The model file names no subsystems; reactions are grouped by the subsystem or pathway that their identifiers have in BiGG, VMH, KEGG or MetaCyc, so a group may be only a fragment of its pathway.

Subsystems (reactions, genes):
- Transport: 775, 0
- Reactions with no subsystem: 754, 0
- Exchange and demand reactions: 314, 0
- Arginine and proline metabolism: 18, 0
- Purine metabolism: 15, 0
- Cysteine and methionine metabolism: 10, 0
- Lysine degradation: 9, 0
- Pyruvate metabolism: 9, 0
- Histidine metabolism: 8, 0
- Benzoate degradation: 8, 0
- Tryptophan metabolism: 8, 0
- Pantothenate and CoA biosynthesis: 8, 0
- Glycine, serine and threonine metabolism: 7, 0
- Caffeine metabolism: 7, 0
- Tyrosine metabolism: 7, 0
- Phenylalanine metabolism: 7, 0
- Pyrimidine metabolism: 7, 0
- Phenylalanine, tyrosine and tryptophan biosynthesis: 6, 0
- C5-Branched dibasic acid metabolism: 6, 0
- Phenylpropanoid biosynthesis: 6, 0
- Glycolysis / Gluconeogenesis: 5, 0
- Glyoxylate and dicarboxylate metabolism: 5, 0
- Methane metabolism: 5, 0
- Butanoate metabolism: 5, 0
- Sulfur metabolism: 5, 0
- Polyketide sugar unit biosynthesis: 5, 0
- Flavonoid biosynthesis: 4, 0
- Folate biosynthesis: 4, 0
- Taurine and hypotaurine metabolism: 4, 0
- Primary bile acid biosynthesis: 4, 0
- Pentose phosphate pathway: 4, 0
- Steroid hormone biosynthesis: 4, 0
- Glycerophospholipid metabolism: 4, 0
- Pentose and glucuronate interconversions: 4, 0
- Nicotinate and nicotinamide metabolism: 4, 0
- Fructose and mannose metabolism: 4, 0
- Galactose metabolism: 4, 0
- Porphyrin and chlorophyll metabolism: 4, 0
- Riboflavin metabolism: 3, 0
- One carbon pool by folate: 3, 0
- Starch and sucrose metabolism: 3, 0
- Propanoate metabolism: 3, 0
- Terpenoid backbone biosynthesis: 3, 0
- Cyanoamino acid metabolism: 3, 0
- Thiamine metabolism: 3, 0
- Carbon fixation in photosynthetic organisms: 2, 0
- Alanine, aspartate and glutamate metabolism: 2, 0
- Lysine biosynthesis: 2, 0
- adenosylcobalamin biosynthesis II (aerobic): 2, 0
- Valine, leucine and isoleucine degradation: 2, 0
- Fatty acid elongation: 2, 0
- Citrate cycle (TCA cycle): 2, 0
- Vitamin B6 metabolism: 2, 0
- Chloroalkane and chloroalkene degradation: 2, 0
- Amino sugar and nucleotide sugar metabolism: 2, 0
- Biosynthesis of unsaturated fatty acids: 2, 0
- Ubiquinone and other terpenoid-quinone biosynthesis: 2, 0
- Ascorbate and aldarate metabolism: 2, 0
- Styrene degradation: 2, 0
- beta-Alanine metabolism: 2, 0
- Tropane, piperidine and pyridine alkaloid biosynthesis: 2, 0
- Synthesis and degradation of ketone bodies: 1, 0
- tetrahydropteridine recycling: 1, 0
- superpathway of ergosterol biosynthesis I: 1, 0
- Valine, leucine and isoleucine biosynthesis: 1, 0
- D-Arginine and D-ornithine metabolism: 1, 0
- Naphthalene degradation: 1, 0
- pyruvate fermentation to ethanol II: 1, 0
- Spodoptera littoralis pheromone biosynthesis: 1, 0
- Retinol metabolism: 1, 0
- Carbon fixation pathways in prokaryotes: 1, 0
- choline-O-sulfate degradation: 1, 0
- beta-alanine biosynthesis II: 1, 0
- sulfide oxidation III (persulfide dioxygenase): 1, 0
- Fluorobenzoate degradation: 1, 0
- bile acid biosynthesis, neutral pathway: 1, 0
- superpathway of pentose and pentitol degradation: 1, 0
- Steroid biosynthesis: 1, 0
- chlorogenic acid degradation: 1, 0
- D-sorbitol biosynthesis I: 1, 0
- 4-chlorocatechol degradation: 1, 0
- Streptomycin biosynthesis: 1, 0
- Glycerolipid metabolism: 1, 0
- acetone degradation II (to acetoacetate): 1, 0
- Isoflavonoid biosynthesis: 1, 0
- lipoxin biosynthesis: 1, 0
- D-galacturonate degradation II: 1, 0
- Arachidonic acid metabolism: 1, 0
- acetyl-CoA biosynthesis II (NADP-dependent pyruvate dehydrogenase): 1, 0
- Insect hormone biosynthesis: 1, 0
- trehalose degradation V: 1, 0
- Xylene degradation: 1, 0
- Toluene degradation: 1, 0
- TCA cycle IV (2-oxoglutarate decarboxylase): 1, 0
- mannitol degradation II: 1, 0
- Glutathione metabolism: 1, 0
- DDT degradation: 1, 0
- Carotenoid biosynthesis: 1, 0
- S-methyl-5-thio-alpha-D-ribose 1-phosphate degradation II: 1, 0
- Aminobenzoate degradation: 1, 0
- Nitrogen metabolism: 1, 0
- erythro-tetrahydrobiopterin biosynthesis I: 1, 0
- conversion of succinate to propanoate: 1, 0
- propene degradation: 1, 0

Biomass reaction ECOLI_1_Biomass: H2O [cytosol] + ATP [cytosol] + NAD [cytosol] + NADP [cytosol] + CoA [cytosol] + FAD [cytosol] + Pyridoxal phosphate [cytosol] + S-Adenosyl-L-methionine [cytosol] + Fe2+ [cytosol] + L-Glutamate [cytosol] + Heme [cytosol] + Manganese [cytosol] + Glycine [cytosol] + Zn2+ [cytosol] + L-Alanine [cytosol] + GTP [cytosol] + L-Lysine [cytosol] + L-Aspartate [cytosol] + Sulfate [cytosol] + L-Arginine [cytosol] + CTP [cytosol] + L-Glutamine [cytosol] + L-Serine [cytosol] + TPP [cytosol] + L-Methionine [cytosol] + UTP [cytosol] + Ca2+ [cytosol] + L-Tryptophan [cytosol] + L-Phenylalanine [cytosol] + L-Tyrosine [cytosol] + L-Cysteine [cytosol] + Tetrahydrofolate [cytosol] + C00115 [cytosol] + L-Leucine [cytosol] + dATP [cytosol] + L-Histidine [cytosol] + 5-10-Methylenetetrahydrofolate [cytosol] + L-Proline [cytosol] + L-Asparagine [cytosol] + Co2+ [cytosol] + L-Valine [cytosol] + L-Threonine [cytosol] + 10-Formyltetrahydrofolate [cytosol] + K+ [cytosol] + Riboflavin [cytosol] + dGTP [cytosol] + Mg [cytosol] + L-Isoleucine [cytosol] + dCTP [cytosol] + TTP [cytosol] + Siroheme [cytosol] + NH3 [cytosol] + C03543 [cytosol] + 2-Octaprenyl-6-hydroxyphenol [cytosol] + kdo2-lipid iva [extracellular space] + Molybdate [cytosol] + cu2 [cytosol] + fe3 [cytosol] + murein5px4p [periplasm] + Phosphatidylethanolamine (dihexadecanoyl, n-C16:0) [cytosol] + pe160 [periplasm] + Phosphatidylethanolamine (dihexadec-9enoyl, n-C16:1) [cytosol] + pe161 [periplasm] => ADP [cytosol] + Phosphate [cytosol] + PPi [cytosol] + H+ [cytosol]

Biomass reaction E. coli biomass objective function (iJO1366) - WT - with 53.95 GAM estimate: 0.000223 2-Demethylmenaquinol 8 [cytosol] + 2.5e-05 [2Fe-2S] iron-sulfur cluster [cytosol] + 0.000248 [4Fe-4S] iron-sulfur cluster [cytosol] + 48.7529 H2O [cytosol] + 54.12 ATP [cytosol] + 0.001787 NAD [cytosol] + 4.5e-05 NADH [cytosol] + 0.000335 NADPH [cytosol] + 0.000112 NADP [cytosol] + 0.000168 CoA [cytosol] + 0.000223 FAD [cytosol] + 0.000223 Pyridoxal phosphate [cytosol] + 0.000223 S-Adenosyl-L-methionine [cytosol] + 0.006388 Fe2+ [cytosol] + 0.000279 Acetyl-CoA [cytosol] + 0.255712 L-Glutamate [cytosol] + 0.000223 Heme [cytosol] + 0.000658 Manganese [cytosol] + 0.595297 Glycine [cytosol] + 0.000324 Zn2+ [cytosol] + 0.499149 L-Alanine [cytosol] + 0.209121 GTP [cytosol] + 0.333448 L-Lysine [cytosol] + 0.234232 L-Aspartate [cytosol] + 0.000223 GSH [cytosol] + 0.004126 Sulfate [cytosol] + 0.28742 L-Arginine [cytosol] + 0.129799 CTP [cytosol] + 0.255712 L-Glutamine [cytosol] + 0.209684 L-Serine [cytosol] + 0.000223 TPP [cytosol] + 0.149336 L-Methionine [cytosol] + 0.140101 UTP [cytosol] + 0.004952 Ca2+ [cytosol] + 0.055234 L-Tryptophan [cytosol] + 0.180021 L-Phenylalanine [cytosol] + 0.133993 L-Tyrosine [cytosol] + 3.1e-05 Malonyl-CoA [cytosol] + 9.8e-05 Succinyl-CoA [cytosol] + 0.088988 L-Cysteine [cytosol] + 0.000223 Tetrahydrofolate [cytosol] + 2e-06 btn [cytosol] + 0.437778 L-Leucine [cytosol] + 0.024805 dATP [cytosol] + 0.03327 Putrescine [cytosol] + 0.092056 L-Histidine [cytosol] + 0.000223 5-10-Methylenetetrahydrofolate [cytosol] + 0.214798 L-Proline [cytosol] + 0.234232 L-Asparagine [cytosol] + 2.4e-05 Co2+ [cytosol] + 0.154187 glycogen [cytosol] + 0.411184 L-Valine [cytosol] + 0.246506 L-Threonine [cytosol] + 0.000223 adocbl [cytosol] + 0.000223 10-Formyltetrahydrofolate [cytosol] + 0.18569 K+ [cytosol] + 0.000223 chor [cytosol] + 0.000223 Riboflavin [cytosol] + 0.025612 dGTP [cytosol] + 0.000307 ni2 [cytosol] + 0.008253 Mg [cytosol] + 0.006744 Spermidine [cytosol] + 0.000223 QH2 [cytosol] + 0.282306 L-Isoleucine [cytosol] + 0.000223 5mthf [cytosol] + 0.025612 dCTP [cytosol] + 0.024805 TTP [cytosol] + 0.004952 cl [cytosol] + 0.000223 Siroheme [cytosol] + 0.012379 NH3 [cytosol] + 5.5e-05 udcpdp [cytosol] + 0.000223 Menaquinol [cytosol] + 7e-06 Molybdate [cytosol] + 0.000116 Bis-molybdopterin guanine dinucleotide [cytosol] + 0.002944 clpn160 [periplasm] + 0.00229 clpn161 [periplasm] + 0.00118 clpn181 [periplasm] + 0.008151 colipa [extracellular space] + 0.000674 cu2 [cytosol] + 0.000223 Enterochelin [cytosol] + 0.007428 fe3 [cytosol] + 0.000223 Heme O C49H56FeN4O5 [cytosol] + 3e-06 Lipoate (protein bound) [cytosol] + 7e-06 Molybdopterin cytosine dinucleotide [cytosol] + 7e-06 Molybdopterin guanine dinucleotide [cytosol] + 0.001345 murein3p3p [periplasm] + 0.000605 murein3px4p [periplasm] + 0.005381 murein4p4p [periplasm] + 0.005448 murein4px4p [periplasm] + 0.000673 murein4px4px4p [periplasm] + 0.012366 Phosphatidylethanolamine (dihexadecanoyl, n-C16:0) [cytosol] + 0.031798 pe160 [periplasm] + 0.009618 Phosphatidylethanolamine (dihexadec-9enoyl, n-C16:1) [cytosol] + 0.024732 pe161 [periplasm] + 0.004957 Phosphatidylethanolamine (dioctadec-11-enoyl, n-C18:1) [cytosol] + 0.012747 pe181 [periplasm] + 0.005707 Phosphatidylglycerol (dihexadecanoyl, n-C16:0) [cytosol] + 0.004892 pg160 [periplasm] + 0.004439 Phosphatidylglycerol (dihexadec-9-enoyl, n-C16:1) [cytosol] + 0.003805 pg161 [periplasm] + 0.002288 Phosphatidylglycerol (dioctadec-11-enoyl, n-C18:1) [cytosol] + 0.001961 pg181 [periplasm] => 53.95 ADP [cytosol] + 53.9459 Phosphate [cytosol] + 0.749831 PPi [cytosol] + 53.95 H+ [cytosol]